Glycine, serine, alanine, and threonine metabolism in Lactobacillus helveticus DPC 4571
Subsystem of AGORA 1.03 Lactobacillus helveticus DPC 4571, a genome-scale metabolic model of Lactobacillus helveticus DPC 4571. It holds 11 reactions and 10 genes.

1. L-2-amino-3-oxobutanoate decarboxylation (spontaneous), EC 1.1.1.381
   L-2-amino-3-oxobutanoic acid + H+ => ammonioacetone + CO2  (cytosol)

2. aspartate kinase, irreversible
   L-aspartate(1-) + ATP => 4-Phospho-L-aspartate + ADP  (cytosol)
   Genes: 405566.17.peg.961

3. aspartate-semialdehyde dehydrogenase, EC 1.2.1.11
   L-Aspartate 4-semialdehyde + NADP+ + phosphate <=> 4-Phospho-L-aspartate + H+ + NADPH  (cytosol)
   Genes: 405566.17.peg.968

4. glycerate dehydrogenase
   H+ + 3-hydroxypyruvate + NADH <=> D-glycerate + NAD+  (cytosol)
   Genes: 405566.17.peg.1084 or 405566.17.peg.1086 or 405566.17.peg.1085 or 405566.17.peg.1087

5. Glycerate dehydrogenase (NADP)
   H+ + 3-hydroxypyruvate + NADPH <=> D-glycerate + NADP+  (cytosol)
   Genes: 405566.17.peg.1084 or 405566.17.peg.1086 or 405566.17.peg.1085 or 405566.17.peg.1087

6. homoserine dehydrogenase (NADH)
   L-homoserine + NAD+ <=> L-Aspartate 4-semialdehyde + H+ + NADH  (cytosol)

7. homoserine dehydrogenase (NADPH), EC 1.1.1.3
   L-homoserine + NADP+ <=> L-Aspartate 4-semialdehyde + H+ + NADPH  (cytosol)

8. 3-Phospho-D-glycerateNAD+ 2-oxidoreductase
   3-Phospho-D-glycerate + NAD+ <=> 3-phosphonatooxypyruvate(3-) + H+ + NADH  (cytosol)
   Genes: 405566.17.peg.53

9. Phosphoserine Transaminase, EC 2.6.1.52
   3-phosphonatooxypyruvate(3-) + L-glutamate(1-) => 2-Oxoglutarate + O-Phospho-L-serine  (cytosol)
   Genes: 405566.17.peg.52

10. Phosphoserine Phosphatase (L-Serine), EC 3.1.3.3
   H2O + O-Phospho-L-serine => phosphate + L-serine  (cytosol)

11. Glycine Hydroxymethyltransferase, Reversible, EC 2.1.2.1
   L-serine + 5,6,7,8-Tetrahydrofolate <=> Glycine + H2O + 5,10-Methylenetetrahydrofolate  (cytosol)
   Genes: 405566.17.peg.285 and 405566.17.peg.286